One subsystem of Model Exported from COBRA Toolbox (emilpaulitz/PCM), a genome-scale metabolic model of Arabidopsis thaliana: 32 reactions and 154 genes.

1. carbamoyl-phosphate:L-aspartate carbamoyltransferase, EC 2.1.3.2
   Aspartate + Carbamoyl phosphate -> Orthophosphate + H+, proton + N-Carbamoyl-L-aspartate  (chloroplast)
   Genes: LOC109825299 or lcl_NC_033803.1_prot_XP_020249151.1_910
   Rhea 20013, 20014; KEGG R01397; MetaNetX MNXR192558

2. ATP:dTDP phosphotransferase, EC 2.7.4.6
   Adenosine 5-triphosphate + H+, proton + dTDP <-> Adenosine 5-diphosphate + dTTP  (chloroplast)
   Genes: NDPK3 or NDPK2 or AT4G23900
   Rhea 27682, 27683; KEGG R02093; MetaNetX MNXR101937

3. ATP:UMP phosphotransferase, EC 2.7.4.14, 2.7.4.22
   Adenosine 5-triphosphate + Uridine 5-phosphate <-> Adenosine 5-diphosphate + Uridine diphosphate  (chloroplast)
   Genes: AT3G18680
   Rhea 24400, 24401; KEGG R00158; MetaNetX MNXR188974

4. ATP:dCDP phosphotransferase, EC 2.7.4.6
   Adenosine 5-triphosphate + H+, proton + dCDP <-> Adenosine 5-diphosphate + dCTP  (chloroplast)
   Genes: NDPK3 or NDPK2 or AT4G23900
   Rhea 27678, 27679; KEGG R02326; MetaNetX MNXR101939

5. ATP:dUDP phosphotransferase, EC 2.7.4.6
   Adenosine 5-triphosphate + dUDP <-> Adenosine 5-diphosphate + dUTP  (chloroplast)
   Genes: NDPK3 or NDPK2 or AT4G23900
   Rhea 28582, 28583; KEGG R02331; MetaNetX MNXR101938

6. ATP:CMP phosphotransferase, EC 2.7.4.14, 2.7.4.25
   Adenosine 5-triphosphate + Cytidine 5-monophosphate <-> Adenosine 5-diphosphate + CDP  (chloroplast)
   Genes: A0A699GDF5
   Rhea 11600, 11601; KEGG R00512; MetaNetX MNXR190870
   Note: Imported from aragem model, gpr from Uniprot

7. ATP:CDP phosphotransferase, EC 2.7.4.6
   Adenosine 5-triphosphate + CDP -> Adenosine 5-diphosphate + Cytidine triphosphate  (chloroplast)
   Genes: LOC109836689
   Rhea 25237, 25238; KEGG R00570; MetaNetX MNXR188503

8. 2'-deoxycytidine diphosphate:oxidized-thioredoxin 2'-oxidoreductase, EC 1.17.4.1
   3 H+, proton + CDP + Thioredoxin -> H2O, water + dCDP + Thioredoxin disulfide  (chloroplast)
   KEGG R02024; MetaNetX MNXR146327
   Note: Evidence and GPR from Uniprot or BRENDA

9. cytidine-5'-monophosphate phosphohydrolase, EC 3.1.3.5, 3.1.3.91
   H2O, water + Cytidine 5-monophosphate -> Orthophosphate + Cytidine  (chloroplast)
   Genes: GRMZM2G044819_T01.CDS or GRMZM2G044819_T02.CDS or GRMZM2G044819_T03.CDS
   Rhea 29367, 29368; KEGG R00511; MetaNetX MNXR188531
   Note: Evidence and GPR from Uniprot or BRENDA

10. ATP:cytidine 5'-phosphotransferase, EC 2.7.1.213, 2.7.1.48
   Adenosine 5-triphosphate + Cytidine -> Adenosine 5-diphosphate + Cytidine 5-monophosphate + H+, proton  (chloroplast)
   Genes: UKL2 or UK/UPRT1
   Rhea 24674, 24675; KEGG R00513; MetaNetX MNXR190860
   Note: Imported from aragem model, gpr from Uniprot

11. ATP:dTMP phosphotransferase, EC 2.7.4.12, 2.7.4.9
   Adenosine 5-triphosphate + H+, proton + dTMP -> Adenosine 5-diphosphate + dTDP  (chloroplast)
   Rhea 13517, 13518; KEGG R02094; MetaNetX MNXR97804
   Note: Imported from aragem model, gpr from Uniprot

12. ATP:deoxyuridine 5'-phosphotransferase, EC 2.7.1.145, 2.7.1.21
   Adenosine 5-triphosphate + H+, proton + Deoxyuridine -> Adenosine 5-diphosphate + dUMP  (chloroplast)
   Rhea 28206, 28207; KEGG R02099; MetaNetX MNXR97817
   Note: Imported from aragem model, gpr from Uniprot

13. 5,10-methylenetetrahydrofolate,NADPH:dUMP C-methyltransferase, EC 2.1.1.148
   NADPH + H+, proton + 5,10-Methylenetetrahydrofolate + dUMP -> NADP+ + 5,6,7,8-Tetrahydrofolate + dTMP  (chloroplast)
   Genes: GRMZM2G003109_T01.CDS or GRMZM2G161337_T02.CDS or GRMZM2G161337_T01.CDS or GRMZM2G161337_T03.CDS or AC206201.3_FGT004.CDS
   Rhea 29043, 29044; KEGG R06613; MetaNetX MNXR188918
   Note: Evidence and GPR from Uniprot or BRENDA

14. 5,6-Dihydrouracil:NADP+ oxidoreductase, EC 1.3.1.2
   NADP+ + 5,6-Dihydrouracil <-> NADPH + H+, proton + Uracil  (chloroplast)
   Genes: PYD1
   Rhea 18093, 18094; KEGG R00978; MetaNetX MNXR198955

15. dUTP nucleotidohydrolase, EC 3.6.1.23
   H2O, water + H+, proton + dUTP -> Diphosphate, Pyrophosphate + dUMP  (chloroplast)
   Genes: unknown gene
   Rhea 10248, 10249; KEGG R02100; MetaNetX MNXR97822
   Note: Evidence and GPR from Uniprot or BRENDA

16. UMP:diphosphate phospho-alpha-D-ribosyltransferase, EC 2.4.2.9
   Diphosphate, Pyrophosphate + Uridine 5-phosphate <-> Uracil + 5-Phosphoribosyl 1-pyrophosphate  (chloroplast)
   Genes: UPP
   Rhea 13017, 13018; KEGG R00966; MetaNetX MNXR198519

17. uracil hydro-lyase (adding D-ribose 5-phosphate;pseudouridine-5'-phosphate-forming), EC 4.2.1.70
   2 H+, proton + Uracil + D-Ribose 5-phosphate <-> H2O, water + Pseudouridine 5'-phosphate  (chloroplast)
   Genes: Potri.013G154200 or Potri.009G048600 or Potri.002G014366 or Potri.005G199300 or Potri.002G014432 or Potri.005G247000 or Potri.001G254001
   Rhea 18337, 18338; KEGG R01055; MetaNetX MNXR198505
   Note: Evidence and GPR from Uniprot or BRENDA

18. uridine 5'-monophosphate phosphohydrolase, EC 3.1.3.5
   H2O, water + Uridine 5-phosphate -> Orthophosphate + Uridine  (chloroplast)
   Genes: GRMZM2G044819_T01.CDS or GRMZM2G044819_T02.CDS or GRMZM2G044819_T03.CDS
   Rhea 29359, 29360; KEGG R00963; MetaNetX MNXR188529
   Note: Evidence and GPR from Uniprot or BRENDA

19. ATP:uridine 5'-phosphotransferase, EC 2.7.1.213, 2.7.1.48
   Adenosine 5-triphosphate + Uridine -> Adenosine 5-diphosphate + H+, proton + Uridine 5-phosphate  (chloroplast)
   Genes: UKL2 or UK/UPRT1
   Rhea 16825, 16826; KEGG R00964; MetaNetX MNXR188986
   Note: Imported from aragem model, gpr from Uniprot

20. 3-ureidopropanoate amidohydrolase, EC 3.5.1.6
   H2O, water + H+, proton + 3-Ureidopropionate -> CO2, carbon dioxide + Ammonia + beta-Alanine  (chloroplast)
   Genes: unknown gene
   Rhea 11184, 11185; KEGG R00905; MetaNetX MNXR96347
   Note: Evidence and GPR from Uniprot or BRENDA

21. cytidine aminohydrolase, EC 3.5.4.5
   H2O, water + H+, proton + Cytidine -> Ammonia + Uridine  (chloroplast)
   Genes: Potri.006G150600 or Potri.018G066400
   Rhea 16069, 16070; KEGG R01878; MetaNetX MNXR190856
   Note: Evidence and GPR from Uniprot or BRENDA

22. GTP:uridine 5'-phosphotransferase, EC 2.7.1.48
   Guanosine triphosphate + Uridine -> Guanosine diphosphate + H+, proton + Uridine 5-phosphate  (chloroplast)
   Genes: UKL2 or UK/UPRT1
   Rhea 27650, 27651; KEGG R00968; MetaNetX MNXR188988
   Note: Imported from aragem model, gpr from Uniprot

23. UTP:formate 2'-oxidoreductase, EC 1.1.98.6
   Formate + Uridine triphosphate + H+, proton -> H2O, water + CO2, carbon dioxide + dUTP  (chloroplast)
   Rhea 51628, 51629; KEGG R11635; MetaNetX MNXR123408
   Note: Evidence and GPR from Uniprot or BRENDA

24. dUTP nucleotidohydrolase, EC 3.6.1.39
   H2O, water + dUTP -> Orthophosphate + H+, proton + dUDP  (chloroplast)
   Genes: GRMZM2G175867_T02.CDS or GRMZM2G127230_T02.CDS or GRMZM2G110408_T01.CDS or GRMZM2G162529_T01.CDS or GRMZM2G460396_T01.CDS or GRMZM2G373175_T01.CDS or GRMZM5G866100_T01.CDS or GRMZM2G116634_T01.CDS or GRMZM2G448389_T01.CDS or GRMZM2G113093_T02.CDS or GRMZM2G035338_T02.CDS or GRMZM2G432390_T01.CDS or GRMZM2G113093_T01.CDS or GRMZM2G320325_T02.CDS or GRMZM2G162800_T01.CDS or GRMZM2G163193_T01.CDS or GRMZM2G163193_T04.CDS or GRMZM2G126361_T01.CDS or GRMZM2G373175_T02.CDS or GRMZM2G162800_T02.CDS or GRMZM2G419806_T02.CDS or GRMZM2G142383_T01.CDS or GRMZM2G111511_T01.CDS or GRMZM2G111511_T02.CDS or GRMZM2G069422_T01.CDS or GRMZM2G111511_T03.CDS or GRMZM2G156158_T01.CDS or GRMZM2G320325_T01.CDS or GRMZM2G164649_T03.CDS or GRMZM2G062854_T01.CDS or GRMZM2G320325_T03.CDS or GRMZM2G162968_T01.CDS or GRMZM2G016602_T03.CDS or GRMZM2G087598_T02.CDS or GRMZM2G043453_T02.CDS or GRMZM2G016602_T02.CDS or GRMZM2G389118_T01.CDS or GRMZM2G387383_T01.CDS or GRMZM2G156158_T02.CDS or GRMZM2G175867_T01.CDS or GRMZM5G868168_T03.CDS or GRMZM2G177070_T01.CDS or GRMZM2G113056_T02.CDS or GRMZM2G069422_T02.CDS or GRMZM2G130121_T01.CDS or GRMZM2G072865_T06.CDS or GRMZM2G448142_T01.CDS or GRMZM2G072865_T02.CDS or GRMZM2G385622_T01.CDS or GRMZM2G158024_T02.CDS or GRMZM2G463280_T01.CDS or GRMZM2G156158_T03.CDS or GRMZM2G127230_T01.CDS or GRMZM2G111511_T04.CDS or GRMZM2G463280_T02.CDS or GRMZM2G074103_T02.CDS or GRMZM2G149567_T02.CDS or GRMZM2G058954_T01.CDS or GRMZM5G868168_T01.CDS or GRMZM2G142383_T02.CDS or GRMZM2G074103_T01.CDS or GRMZM2G003984_T01.CDS or GRMZM2G164649_T04.CDS or GRMZM2G351125_T01.CDS or GRMZM2G072865_T04.CDS or GRMZM2G164649_T02.CDS or GRMZM2G009443_T01.CDS or GRMZM2G156069_T01.CDS or GRMZM2G074103_T03.CDS or GRMZM2G074103_T04.CDS or GRMZM2G123922_T01.CDS or GRMZM2G172230_T01.CDS or GRMZM2G158024_T01.CDS or GRMZM2G001084_T01.CDS or GRMZM2G111511_T05.CDS or GRMZM2G016602_T01.CDS or GRMZM2G163193_T02.CDS or GRMZM2G128434_T01.CDS or GRMZM2G448142_T03.CDS or GRMZM2G113056_T01.CDS or GRMZM2G119345_T02.CDS or GRMZM2G164649_T01.CDS or GRMZM2G004040_T01.CDS or GRMZM2G072865_T01.CDS or GRMZM2G162529_T02.CDS or GRMZM2G087598_T03.CDS or GRMZM2G419806_T03.CDS or GRMZM2G126361_T02.CDS or GRMZM2G110408_T02.CDS or GRMZM2G164835_T01.CDS or GRMZM2G072865_T03.CDS or GRMZM2G399212_T01.CDS or GRMZM2G110408_T03.CDS or GRMZM5G868168_T04.CDS or GRMZM2G035338_T01.CDS or GRMZM2G026024_T01.CDS or GRMZM2G048836_T01.CDS or GRMZM2G016602_T04.CDS or GRMZM2G011319_T01.CDS or GRMZM2G348956_T01.CDS or GRMZM2G147819_T01.CDS or GRMZM2G126361_T03.CDS or GRMZM2G444034_T01.CDS or GRMZM2G077361_T01.CDS or GRMZM5G868168_T02.CDS or GRMZM2G162800_T03.CDS or GRMZM2G448142_T02.CDS or GRMZM2G149567_T01.CDS or GRMZM2G419806_T01.CDS or GRMZM2G163193_T03.CDS or GRMZM2G119345_T01.CDS or GRMZM2G011319_T02.CDS or GRMZM2G302233_T01.CDS or GRMZM2G162282_T01.CDS or GRMZM5G808402_T01.CDS or GRMZM2G105570_T01.CDS or GRMZM2G116634_T02.CDS or GRMZM2G072865_T05.CDS or GRMZM2G043453_T01.CDS or GRMZM2G087598_T01.CDS or GRMZM2G026024_T02.CDS
   Rhea 64968, 64969; KEGG R02330; MetaNetX MNXR102047
   Note: Evidence and GPR from Uniprot or BRENDA

25. ATP:pseudouridine 5'-phosphotransferase, EC 2.7.1.83
   Adenosine 5-triphosphate + H+, proton + Pseudouridine -> Adenosine 5-diphosphate + Pseudouridine 5'-phosphate  (chloroplast)
   Genes: Potri.004G151600 or Potri.004G152100
   Rhea 22448, 22449; KEGG R03315; MetaNetX MNXR108088
   Note: Evidence and GPR from Uniprot or BRENDA

26. deoxycytidine aminohydrolase, EC 3.5.4.5
   H2O, water + H+, proton + Deoxycytidine -> Ammonia + Deoxyuridine  (chloroplast)
   Genes: Potri.006G150600 or Potri.018G066400
   Rhea 13433, 13434; KEGG R02485; MetaNetX MNXR97207
   Note: Evidence and GPR from Uniprot or BRENDA

27. dCMP aminohydrolase, EC 3.5.4.12
   H2O, water + H+, proton + dCMP -> Ammonia + dUMP  (chloroplast)
   Genes: Potri.012G097800 or Potri.015G096400
   Rhea 22924, 22925; KEGG R01663; MetaNetX MNXR155691
   Note: Evidence and GPR from Uniprot or BRENDA

28. 5,6-dihydrouracil amidohydrolase, EC 3.5.2.2
   H2O, water + 5,6-Dihydrouracil <-> 3-Ureidopropionate  (chloroplast)
   Genes: unknown gene
   Rhea 16121, 16122; KEGG R02269; MetaNetX MNXR97432
   Note: Evidence and GPR from Uniprot or BRENDA

29. dCTP aminohydrolase, EC 3.5.4.13
   H2O, water + dCTP -> Ammonia + 3 H+, proton + dUTP  (chloroplast)
   Rhea 22680, 22681; KEGG R02325; MetaNetX MNXR155694
   Note: Evidence and GPR from Uniprot or BRENDA

30. GTP:cytidine 5'-phosphotransferase, EC 2.7.1.48
   Guanosine triphosphate + Cytidine -> Guanosine diphosphate + Cytidine 5-monophosphate + H+, proton  (chloroplast)
   Genes: UKL2 or UK/UPRT1
   Rhea 28162, 28163; KEGG R00517; MetaNetX MNXR190862
   Note: Imported from aragem model, gpr from Uniprot

31. ATP:UDP phosphotransferase, EC 2.7.4.6
   Adenosine 5-triphosphate + Uridine diphosphate -> Adenosine 5-diphosphate + Uridine triphosphate  (chloroplast)
   Genes: LOC109836689
   Rhea 25098, 25099; KEGG R00156; MetaNetX MNXR188501

32. 2'-deoxyuridine 5'-diphosphate:oxidized-thioredoxin 2'-oxidoreductase, EC 1.17.4.1
   Uridine diphosphate + Thioredoxin -> H2O, water + dUDP + Thioredoxin disulfide  (chloroplast)
   KEGG R02018; MetaNetX MNXR146333
   Note: Evidence and GPR from Uniprot or BRENDA

Subsystem: Pyrimidine metabolism